Butanoate metabolism in Bacteroides intestinalis
Subsystem of Bacteroides_intestinalis (ChildrenGutMicrobialGEMs), a genome-scale metabolic model of Bacteroides intestinalis. It holds 3 reactions.

- H+ + ATP + CoA + Acetoacetate → PPi + AMP + Acetoacetyl-CoA in the cyrosol. Acetoacetate:CoA ligase (AMP-forming) (EC 6.2.1.16), no gene assigned.
- H+ + NADH + Butanal ⇌ NAD + n-Butanol in the cyrosol. rxn02527 (EC 1.1.1.-), no gene assigned.
- H+ + ATP + Butyrate ⇌ ADP + Butanoylphosphate in the cyrosol. ATP:butyrate 1-phosphotransferase (EC 2.7.2.7), no gene assigned.